One subsystem of SRR9205696.asm1 (Gibbons-Lab/2021_microbiome_course_data), a genome-scale metabolic model of an organism or community that the file does not name: 13 reactions and 9 genes.
The model file names no subsystems; reactions are grouped by the subsystem or pathway that their identifiers have in BiGG, VMH, KEGG or MetaCyc, so a group may be only a fragment of its pathway.

1. Acetyl-CoA C-acyltransferase (hexanoyl-CoA) (r), EC 2.3.1.9
   Acetyl-CoA + Hexanoyl-CoA (n-C6:0CoA) <-> 3-Oxooctanoyl-CoA + CoA  (cytosol)

2. Acetyl-CoA carboxylase, EC 6.4.1.2
   Acetyl-CoA + ATP + Bicarbonate -> ADP + H+ + Malonyl CoA + Phosphate  (cytosol)
   Genes: k141_20_102 or k141_20_104 or k141_20_39 or (k141_14_406 and k141_20_102)

3. Malonyl-CoA-ACP transacylase, EC 2.3.1.-, 2.3.1.0, 2.3.1.39, 2.3.1.85, 2.3.1.86
   Acyl carrier protein + Malonyl CoA <-> CoA + Malonyl-[acyl-carrier protein]  (cytosol)
   Genes: k141_47_127 or (k141_18_21 and k141_47_127)

4. Acyl-CoA dehydrogenase (hexanoyl-CoA), EC 1.3.99.3
   FAD + Hexanoyl-CoA (n-C6:0CoA) <-> FADH2 + Trans-Hex-2-enoyl-CoA  (cytosol)
   Genes: k141_63_114

5. Acyl-CoA dehydrogenase (octanoyl-CoA), EC 1.3.3.6, 1.3.8.7, 1.3.8.8, 1.3.99.-, 1.3.99.3
   FAD + Octanoyl-CoA (n-C8:0CoA) <-> FADH2 + Trans-Oct-2-enoyl-CoA  (cytosol)
   Genes: k141_63_114

6. Acyl-CoA dehydrogenase (decanoyl-CoA), EC 1.3.99.3
   Decanoyl-CoA (n-C10:0CoA) + FAD <-> Trans-Dec-2-enoyl-CoA + FADH2  (cytosol)
   Genes: k141_63_114

7. Acyl-CoA dehydrogenase (dodecanoyl-CoA), EC 1.3.3.6, 1.3.8.7, 1.3.8.8, 1.3.99.-, 1.3.99.3
   Dodecanoyl-CoA (n-C12:0CoA) + FAD <-> Trans-Dodec-2-enoyl-CoA + FADH2  (cytosol)
   Genes: k141_63_114

8. Acyl-CoA dehydrogenase (tetradecanoyl-CoA), EC 1.3.3.6, 1.3.8.7, 1.3.8.8, 1.3.8.9, 1.3.99.-, 1.3.99.3
   FAD + Tetradecanoyl-CoA (n-C14:0CoA) <-> FADH2 + Trans-Tetradec-2-enoyl-CoA  (cytosol)
   Genes: k141_63_114

9. 3-cis-2-trans-enoyl-CoA isomerase, EC 5.3.3.8
   Tetradecenoyl-CoA (n-C14:1CoA) <-> Trans-Tetradec-2-enoyl-CoA  (cytosol)

10. Acyl-CoA dehydrogenase (hexadecanoyl-CoA), EC 1.3.3.6, 1.3.8.7, 1.3.8.8, 1.3.8.9, 1.3.99.-, 1.3.99.3
   FAD + Palmitoyl-CoA (n-C16:0CoA) <-> FADH2 + Trans-Hexadec-2-enoyl-CoA  (cytosol)
   Genes: k141_63_114

11. Acyl-CoA dehydrogenase (octadecanoyl-CoA)
   FAD + Stearoyl-CoA (n-C18:0CoA) <-> FADH2 + Trans-Octadec-2-enoyl-CoA  (cytosol)
   Genes: k141_63_114

12. Acyl-CoA dehydrogenase (butanoyl-CoA), EC 1.3.3.6, 1.3.8.1, 1.3.8.7, 1.3.99.-, 1.3.99.3
   Butanoyl-CoA + FAD -> Crotonoyl-CoA + FADH2  (cytosol)
   Genes: k141_63_114

13. Acyl-CoA dehydrogenase (butanoyl-CoA)
   Crotonoyl-CoA + FADH2 -> Butanoyl-CoA + FAD  (cytosol)
   Genes: k141_63_112 or k141_63_113 or k141_63_114

Genes: k141_20_102, k141_20_104, k141_20_39, k141_14_406, k141_63_114, k141_63_112, k141_63_113, k141_47_127, k141_18_21

Subsystem: Membrane Lipid Metabolism